HISTIDINE METABOLISM in an organism or community that the file does not name
Subsystem of iCHO_K1_published (KontoravdiLab/Bilevel-strain-design), a genome-scale metabolic model of an organism or community that the file does not name. It holds 6 reactions and 14 genes.

- L-histidine → Ammonium + Urocanate; 3-(1H-Imidazol-4-yl)-2-propenoate in the cytosol. histidase, encoded by 100753802.
- H2O + Urocanate; 3-(1H-Imidazol-4-yl)-2-propenoate → 4-Imidazolone-5-propanoate in the cytosol. Urocanase (EC 4.2.1.49), encoded by 100761511.
- 4-Imidazolone-5-propanoate + H2O → N-Formimidoyl-L-glutamate + proton in the cytosol. imidazolonepropionase (EC 3.5.2, 3.5.2.7), encoded by 100754101.
- N-Formimidoyl-L-glutamate + proton + 5,6,7,8-Tetrahydrofolate → 5-Formiminotetrahydrofolate + L-glutamate(1-) in the cytosol. Glutamate formimidoyltransferase (EC 2.1.2.5, 4.3.1.4), encoded by 100754097.
- H2O + N(tele)-methylhistaminium + O2 → 1-methylimidazole-4-acetaldehyde + Hydrogen peroxide + Ammonium in the cytosol. N-Methylhistamine:oxygen oxidoreductase (deaminating), encoded by 100771382 or 100762926 or 100762635 or 100763954.
- 1-methylimidazole-4-acetaldehyde + H2O + NAD(1-) → 3-Methylimidazoleacetic acid + 2 proton + NADH(2-) in the cytosol. 3-Methylimidazole acetaldehyde:NAD+ oxidoreductase, encoded by 100757371 or 100755596 or 100759648 or 100756470 or 100768227 or 100763332.